A KEGG organism pathway
Organism: Staphylococcus aureus subsp. aureus 6850 (MSSA) (Prokaryotes > Bacteria > Bacilli > Staphylococcus)
The steps and any description are KEGG's general ones. This genome's genes are matched to them by orthology.

[Reactions]
- (S)-3-Hydroxyhexadecanoyl-CoA <=> 3-Oxopalmitoyl-CoA. (S)-3-Hydroxyhexadecanoyl-CoA + NAD+ <=> 3-Oxopalmitoyl-CoA + NADH + H+ (R04737, EC 1.1.1.35). Catalysed by 3-hydroxyacyl-CoA dehydrogenase: fadB (RSAU_000177).
- 3-Oxopalmitoyl-CoA <=> Tetradecanoyl-CoA + Acetyl-CoA. Tetradecanoyl-CoA + Acetyl-CoA <=> CoA + 3-Oxopalmitoyl-CoA (R03991, EC 2.3.1.16). Catalysed by acetyl-CoA acyltransferase: fadA (RSAU_000176).
- (S)-3-Hydroxytetradecanoyl-CoA <=> 3-Oxotetradecanoyl-CoA. (S)-3-Hydroxytetradecanoyl-CoA + NAD+ <=> 3-Oxotetradecanoyl-CoA + NADH (R04739, EC 1.1.1.35). Catalysed by 3-hydroxyacyl-CoA dehydrogenase: fadB.
- 3-Oxotetradecanoyl-CoA <=> Lauroyl-CoA + Acetyl-CoA. Lauroyl-CoA + Acetyl-CoA <=> CoA + 3-Oxotetradecanoyl-CoA (R03858, EC 2.3.1.16). Catalysed by acetyl-CoA acyltransferase: fadA.
- (S)-3-Hydroxydodecanoyl-CoA <=> 3-Oxododecanoyl-CoA. (S)-3-Hydroxydodecanoyl-CoA + NAD+ <=> 3-Oxododecanoyl-CoA + NADH + H+ (R04741, EC 1.1.1.35). Catalysed by 3-hydroxyacyl-CoA dehydrogenase: fadB.
- 3-Oxododecanoyl-CoA <=> Decanoyl-CoA + Acetyl-CoA. Decanoyl-CoA + Acetyl-CoA <=> CoA + 3-Oxododecanoyl-CoA (R04742, EC 2.3.1.16). Catalysed by acetyl-CoA acyltransferase: fadA.
- (S)-Hydroxydecanoyl-CoA <=> 3-Oxodecanoyl-CoA. (S)-Hydroxydecanoyl-CoA + NAD+ <=> 3-Oxodecanoyl-CoA + NADH + H+ (R04743, EC 1.1.1.35). Catalysed by 3-hydroxyacyl-CoA dehydrogenase: fadB.
- 3-Oxodecanoyl-CoA <=> Octanoyl-CoA + Acetyl-CoA. Octanoyl-CoA + Acetyl-CoA <=> CoA + 3-Oxodecanoyl-CoA (R03778, EC 2.3.1.16). Catalysed by acetyl-CoA acyltransferase: fadA.
- (S)-3-Hydroxyoctanoyl-CoA <=> 3-Oxooctanoyl-CoA. (S)-3-Hydroxyoctanoyl-CoA + NAD+ <=> 3-Oxooctanoyl-CoA + NADH + H+ (R04745, EC 1.1.1.35). Catalysed by 3-hydroxyacyl-CoA dehydrogenase: fadB.
- 3-Oxooctanoyl-CoA <=> Hexanoyl-CoA + Acetyl-CoA. Hexanoyl-CoA + Acetyl-CoA <=> CoA + 3-Oxooctanoyl-CoA (R04747, EC 2.3.1.16). Catalysed by acetyl-CoA acyltransferase: fadA.
- (S)-Hydroxyhexanoyl-CoA <=> 3-Oxohexanoyl-CoA. (S)-Hydroxyhexanoyl-CoA + NAD+ <=> 3-Oxohexanoyl-CoA + NADH + H+ (R04748, EC 1.1.1.35). Catalysed by 3-hydroxyacyl-CoA dehydrogenase: fadB.
- 3-Oxohexanoyl-CoA <=> Butanoyl-CoA + Acetyl-CoA. Acetyl-CoA + Butanoyl-CoA <=> CoA + 3-Oxohexanoyl-CoA (R01177, EC 2.3.1.16, 2.3.1.9). Catalysed by acetyl-CoA C-acetyltransferase: RSAU_000299, vraB (RSAU_000529); acetyl-CoA acyltransferase: fadA.
- (S)-3-Hydroxybutanoyl-CoA <=> Acetoacetyl-CoA. (S)-3-Hydroxybutanoyl-CoA + NAD+ <=> Acetoacetyl-CoA + NADH + H+ (R01975, EC 1.1.1.35). Catalysed by 3-hydroxyacyl-CoA dehydrogenase: fadB.
- Acetoacetyl-CoA <=> Acetyl-CoA. 2 Acetyl-CoA <=> CoA + Acetoacetyl-CoA (R00238, EC 2.3.1.16, 2.3.1.9). Catalysed by acetyl-CoA C-acetyltransferase: RSAU_000299, vraB; acetyl-CoA acyltransferase: fadA.
- Hexadecanoic acid <=> Palmitoyl-CoA. ATP + Hexadecanoic acid + CoA <=> AMP + Palmitoyl-CoA + Diphosphate (R01280, EC 6.2.1.3). Catalysed by long-chain-fatty-acid---CoA ligase: fadE (RSAU_000179).
- Glutaryl-CoA => Crotonoyl-CoA. Glutaryl-CoA + FAD <=> FADH2 + Crotonoyl-CoA + CO2 (R02487, EC 1.3.8.6). Catalysed by glutaryl-CoA dehydrogenase: fadD (RSAU_000178).
- Primary alcohol <=> Aldehyde. Primary alcohol + NAD+ <=> Aldehyde + NADH + H+ (R00623, EC 1.1.1.1). Catalysed by acetaldehyde dehydrogenase / alcohol dehydrogenase: adhE (RSAU_000102); alcohol dehydrogenase, propanol-preferring: adhA (RSAU_000562).
- Aldehyde <=> Fatty acid. Aldehyde + NAD+ + H2O <=> Fatty acid + NADH + H+ (R00631, EC 1.2.1.3). Catalysed by aldehyde dehydrogenase (NAD+): aldA1 (RSAU_000121), RSAU_001960.

The pathway described above: Fatty acid degradation - Staphylococcus aureus subsp. aureus 6850 (MSSA)
KEGG pathway saue00071
Class: Metabolism > Lipid metabolism

[Modules complete in this genome]
- beta-Oxidation, acyl-CoA synthesis (M00086)
